One subsystem of BH (cumbof/muODE), a genome-scale metabolic model of an organism or community that the file does not name: 7 reactions and 11 genes.

- 2-Oxoglutarate + L-Aspartate <=> L-Glutamate + Oxaloacetate in the cytosol. L-Aspartate:2-oxoglutarate aminotransferase (EC 2.6.1.1, 2.6.1.57, 2.6.1.27), encoded by CP136423_1_1343 or CP136423_1_1814 or CP136423_1_191 or CP136423_1_2643 or CP136423_1_3022 or CP136423_1_324 or CP136423_1_363 or CP136423_1_493 or CP136423_1_752 or CP136423_1_846 or CP136423_1_990. KEGG R00355; MetaNetX MNXR96079.
- 2-Oxoglutarate + L-Phenylalanine <=> L-Glutamate + Phenylpyruvate in the cytosol. L-Phenylalanine:2-oxoglutarate aminotransferase (EC 2.6.1.1, 2.6.1.57, 2.6.1.27), encoded by CP136423_1_1343 or CP136423_1_1814 or CP136423_1_191 or CP136423_1_2643 or CP136423_1_3022 or CP136423_1_324 or CP136423_1_363 or CP136423_1_493 or CP136423_1_752 or CP136423_1_846 or CP136423_1_990. MetaNetX MNXR102631.
- 2-Oxoglutarate + L-Tyrosine <=> L-Glutamate + p-hydroxyphenylpyruvate in the cytosol. L-Tyrosine:2-oxoglutarate aminotransferase (EC 2.6.1.1, 2.6.1.57, 2.6.1.27), encoded by CP136423_1_1343 or CP136423_1_1814 or CP136423_1_191 or CP136423_1_2643 or CP136423_1_3022 or CP136423_1_324 or CP136423_1_363 or CP136423_1_493 or CP136423_1_752 or CP136423_1_846 or CP136423_1_990. KEGG R00734; MetaNetX MNXR105000.
- 2-Oxoglutarate + L-Cysteine <=> L-Glutamate + Mercaptopyruvate in the cytosol. L-Cysteine:2-oxoglutarate aminotransferase (EC 2.6.1.1, 2.6.1.57, 2.6.1.27), encoded by CP136423_1_1343 or CP136423_1_1814 or CP136423_1_191 or CP136423_1_2643 or CP136423_1_3022 or CP136423_1_324 or CP136423_1_363 or CP136423_1_493 or CP136423_1_752 or CP136423_1_846 or CP136423_1_990. KEGG R00895, R00896; MetaNetX MNXR96990.
- 2-Oxoglutarate + L-Cysteate <=> L-Glutamate + 3-Sulfopyruvate in the cytosol. L-Cysteate:2-oxoglutarate aminotransferase (EC 2.6.1.1, 2.6.1.57, 2.6.1.27), encoded by CP136423_1_1343 or CP136423_1_1814 or CP136423_1_191 or CP136423_1_2643 or CP136423_1_3022 or CP136423_1_324 or CP136423_1_363 or CP136423_1_493 or CP136423_1_752 or CP136423_1_846 or CP136423_1_990. KEGG R02433; MetaNetX MNXR95161.
- 2-Oxoglutarate + 3-Sulfinoalanine <=> L-Glutamate + 3-Sulfinopyruvate in the cytosol. 3-Sulfino-L-alanine:2-oxoglutarate aminotransferase (EC 2.6.1.1, 2.6.1.57, 2.6.1.27), encoded by CP136423_1_1343 or CP136423_1_1814 or CP136423_1_191 or CP136423_1_2643 or CP136423_1_3022 or CP136423_1_324 or CP136423_1_363 or CP136423_1_493 or CP136423_1_752 or CP136423_1_846 or CP136423_1_990. KEGG R02619; MetaNetX MNXR107620.
- 2-Oxoglutarate + (2S,4R)-2-amino-4-hydroxypentanedioate <=> L-Glutamate + (2R)-2-hydroxy-4-oxopentanedioate in the cytosol. L-erythro-4-Hydroxyglutamate:2-oxoglutarate aminotransferase (EC 2.6.1.1, 2.6.1.57, 2.6.1.27), encoded by CP136423_1_1343 or CP136423_1_1814 or CP136423_1_191 or CP136423_1_2643 or CP136423_1_3022 or CP136423_1_324 or CP136423_1_363 or CP136423_1_493 or CP136423_1_752 or CP136423_1_846 or CP136423_1_990.

Genes: CP136423_1_1343, CP136423_1_1814, CP136423_1_191, CP136423_1_2643, CP136423_1_3022, CP136423_1_324, CP136423_1_363, CP136423_1_493, CP136423_1_752, CP136423_1_846, CP136423_1_990

Subsystem: L-aspartate degradation I